AGORA 1.03 Anaerobaculum hydrogeniformans OS1, ATCC BAA-1850: CoA synthesis
Organism: Anaerobaculum hydrogeniformans OS1, ATCC BAA-1850
10 reactions and 10 genes.

1. acyl-carrier protein synthase (ACPS1), EC 2.7.8.7
   apoprotein + CoA -> acyl carrier protein + H+ + adenosine 3,5-bismonophosphate(4-)  (cytosol)
   Genes: 592015.5.peg.836

2. 3-methyl-2-oxobutanoate hydroxymethyltransferase (MOHMT), EC 2.1.2.11
   3-methyl-2-oxobutanoate + H2O + 5,10-Methylenetetrahydrofolate -> 2-Dehydropantoate + 5,6,7,8-Tetrahydrofolate  (cytosol)
   Genes: 592015.5.peg.1999 or 592015.5.peg.601 or 592015.5.peg.608 or 592015.5.peg.771

3. 2 dehydropantoate 2 reductase (DPRr)
   2-Dehydropantoate + H+ + NADPH <-> NADP+ + (R)-Pantoate  (cytosol)
   Genes: 592015.5.peg.320

4. pantothenate synthase (PANTS), EC 6.3.2.1
   beta-alanine + ATP + (R)-Pantoate -> AMP + H+ + (R)-Pantothenate + Diphosphate  (cytosol)

5. Pantothenate Kinase (PNTK), EC 2.7.1.33
   ATP + (R)-Pantothenate -> D-4-Phosphopantothenate + ADP + H+  (cytosol)
   Genes: 592015.5.peg.1461

6. Phosphopantothenate-Cysteine Ligase (PPNCL3), EC 6.3.2, 6.3.2.5
   D-4-Phosphopantothenate + ATP + L-cysteine -> N-((R)-4-Phosphopantothenoyl)-L-cysteine + AMP + H+ + Diphosphate  (cytosol)
   Genes: 592015.5.peg.542

7. Phosphopantothenoylcysteine Decarboxylase (PPCDC), EC 4.1.1.36
   N-((R)-4-Phosphopantothenoyl)-L-cysteine + H+ -> CO2 + Pantetheine 4-phosphate  (cytosol)
   Genes: 592015.5.peg.542

8. Phosphopantetheine Adenylyltransferase (Ec 2.7.7.3) (PTPAT)
   ATP + H+ + Pantetheine 4-phosphate -> Dephospho-CoA + Diphosphate  (cytosol)
   Genes: 592015.5.peg.961

9. Dephospho Coenzyme A Kinase (DPCOAK), EC 2.7.1.24
   ATP + Dephospho-CoA -> ADP + CoA + H+  (cytosol)
   Genes: 592015.5.peg.1366

10. (R)-4-Phosphopantothenate:L-Cysteine Ligase Ec:6.3.2.5 (r0671)
   D-4-Phosphopantothenate + CTP + L-cysteine -> N-((R)-4-Phosphopantothenoyl)-L-cysteine + CMP + H+ + Diphosphate  (cytosol)
   Genes: 592015.5.peg.542

Genes: 592015.5.peg.836, 592015.5.peg.1366, 592015.5.peg.320, 592015.5.peg.1999, 592015.5.peg.601, 592015.5.peg.608, 592015.5.peg.771, 592015.5.peg.1461, 592015.5.peg.542, 592015.5.peg.961